# Carbon metabolism - Alcaligenes parafaecalis HL2
KEGG pathway apar01200
Organism: Alcaligenes parafaecalis HL2 (Prokaryotes > Bacteria > Betaproteobacteria > Burkholderiales)
Genes are placed on KEGG's reference pathway by orthology. The organism may not use every step.
Only part of this genome's gene assignments is listed here.
Class: Pathway map

Reactions:
Acetyl-CoA => Malonyl-CoA. ATP + Acetyl-CoA + HCO3- <=> ADP + Orthophosphate + Malonyl-CoA (R00742, EC 6.4.1.2). Catalysed by acetyl-CoA carboxylase, biotin carboxylase subunit: accC (AB1Z35_09645); acetyl-CoA carboxylase carboxyl transferase subunit beta: accD (AB1Z35_06860).
Fumarate <=> (S)-Malate. (S)-Malate <=> Fumarate + H2O (R01082, EC 4.2.1.2). Catalysed by fumarate hydratase, class II: fumC (AB1Z35_03590).
Succinate <=> Succinyl-CoA. ATP + Succinate + CoA <=> ADP + Orthophosphate + Succinyl-CoA (R00405, EC 6.2.1.5). Catalysed by succinyl-CoA synthetase alpha subunit: sucD (AB1Z35_04795); succinyl-CoA synthetase beta subunit: sucC (AB1Z35_04800).
3-Phospho-D-glycerate <=> 2-Phospho-D-glycerate. 2-Phospho-D-glycerate <=> 3-Phospho-D-glycerate (R01518, EC 5.4.2.11). Catalysed by 2,3-bisphosphoglycerate-dependent phosphoglycerate mutase: gpmA (AB1Z35_10370).
Phosphoenolpyruvate => Pyruvate. ATP + Pyruvate <=> ADP + Phosphoenolpyruvate (R00200, EC 2.7.1.40). Catalysed by pyruvate kinase: pyk (AB1Z35_15645).
Glycine => Ammonia. Glycine + Tetrahydrofolate + NAD+ <=> 5,10-Methylenetetrahydrofolate + Ammonia + CO2 + NADH + H+ (R01221, EC 1.4.1.27). Catalysed by dihydrolipoyl dehydrogenase: lpdA (AB1Z35_17995).
Dihydrolipoylprotein => Lipoylprotein. Dihydrolipoylprotein + NAD+ <=> Lipoylprotein + NADH + H+ (R03815, EC 1.8.1.4). Catalysed by dihydrolipoyl dehydrogenase: lpdA.
Isocitrate => Glyoxylate. Isocitrate <=> Succinate + Glyoxylate (R00479, EC 4.1.3.1). Catalysed by isocitrate/methylisocitrate lyase: aceA (AB1Z35_05685).
Pyruvate => Acetyl-CoA. Pyruvate + CoA + NAD+ <=> Acetyl-CoA + CO2 + NADH + H+ (R00209, EC 1.2.1.104). Catalysed by pyruvate dehydrogenase E1 component: aceE (AB1Z35_04040); dihydrolipoyl dehydrogenase: lpdA.
2-Oxoglutarate => Succinyl-CoA. 2-Oxoglutarate + CoA + NAD+ <=> Succinyl-CoA + CO2 + NADH + H+ (R08549, EC 1.2.1.105). Catalysed by dihydrolipoyl dehydrogenase: lpdA.

Other genes on the map:
prpB (AB1Z35_17915): methylisocitrate lyase [K03417; EC 4.1.3.30]
